Arnold2014_WT_Cntl_Loopless_Cyclic_D0 (HAHerrmann/FluxSamplingCol0Fum2): genome-scale metabolic model of Arabidopsis thaliana
File Arnold2014_WT_Cntl_Loopless_Cyclic_D0.xml in the GitHub repository HAHerrmann/FluxSamplingCol0Fum2.

The model has 553 reactions, 504 metabolites and 633 genes. Metabolites by compartment: chloroplast 201, cytosol 156, mitochondrion 91, peroxisome 54, lumen 1, intermembraneSpace 1.

Subsystems (reactions, genes):
- transport: 124, 0
- export: 89, 0
- nucleotide metabolism: 20, 21
- pyruvate metabolism: 19, 24
- proline synthesis: 13, 7
- photorespiration: 11, 29
- histidine synthesis: 10, 11
- IMP synthesis: 10, 12
- starch degradation: 8, 10
- glycolysis: 8, 28
- import: 8, 0
- Shikimate pathway: 7, 10
- arginine synthesis: 7, 8
- glutamate synthesis: 7, 9
- glycine synthesis: 7, 17
- lysine synthesis: 7, 11
- light reactions: 6, 55
- starch synthesis: 6, 15
- cysteine synthesis: 6, 13
- isoleucine synthesis: 6, 9
- leucine synthesis: 6, 14
- methionine synthesis: 6, 13
- tryptophan synthesis: 6, 15
- Calvin-Benson cycle: 5, 19
- tricarboxylic acid cycle: 5, 16
- pentose phosphate pathway: 5, 15
- aspartate synthesis: 5, 11
- glutamate degradation: 5, 12
- proline degradation: 5, 3
- UMP synthesis: 5, 4
- Calvin-Benson cycle, glycolysis: 4, 13
- Calvin-Benson cycle, pentose phosphate pathway: 4, 6
- sucrose synthesis: 4, 6
- gluconeogenesis, glycolysis: 4, 12
- tricarboxylic acid cycle, glyoxylate cycle: 4, 8
- oxidative phosphorylation: 4, 66
- ADN salvage: 4, 10
- sulfur assimilation: 4, 11
- leucine synthesis, valine synthesis: 4, 4
- biomass reaction: 4, 0
- sucrose synthesis, gluconeogenesis, glycolysis: 3, 10
- sucrose degradation: 3, 10
- cellulose synthesis: 3, 10
- gluconeogenesis: 3, 11
- pyruvate decarboxylation: 3, 7
- pyrophosphate recycling: 3, 9
- THF recycling: 3, 4
- nitrate assimilation: 3, 4
- alanine synthesis: 3, 4
- glutamine synthesis: 3, 7
- methionine synthesis, threonine synthesis: 3, 4
- serine synthesis: 3, 6
- GMP synthesis: 3, 5
- maintenance: 3, 0
- Exchange and demand reactions: 3, 0
- trehalose synthesis: 2, 13
- photorespiration, glycine synthesis: 2, 4
- actyl-coenzyme A synthesis: 2, 7
- fatty acid synthesis: 2, 7
- carbon fixation: 2, 14
- methionine synthesis, THF recycling: 2, 10
- phenylalanine synthesis, tyrosine synthesis: 2, 4
- AMP synthesis: 2, 4
- starch degradation, sucrose degradation: 1, 1
- sucrose synthesis, sucrose degradation, gluconeogenesis: 1, 3
- sucrose synthesis, sucrose degradation: 1, 3
- sucrose synthesis, sucrose degradation, pyrophosphate recycling: 1, 2
- pyruvate decarboxylation, tricarboxylic acid cycle: 1, 3
- tricarboxylic acid cycle, oxidative phosphorylation: 1, 12
- PRPP synthesis: 1, 4
- TRX recycling: 1, 4
- arginine synthesis, UMP synthesis: 1, 2
- arginine synthesis, IMP synthesis, AMP synthesis: 1, 1
- asparagine synthesis, lysine synthesis, methionine synthesis: 1, 3
- isoleucine synthesis, leucine synthesis, valine synthesis: 1, 2
- lysine synthesis, methionine synthesis, threonine synthesis: 1, 6
- phenylalanine synthesis: 1, 6
- serine racemization: 1, 1
- threonine synthesis: 1, 3
- tyrosine synthesis: 1, 1
- valine synthesis: 1, 3
- CTP synthesis: 1, 5
- im-/export: 1, 0

Biomass reaction Carbon limiting biomass: 0.31189 Shikimate [chloroplast] + 0.61307 Uridine triphosphate [cytosol] + 5.53164 Urea [mitochondrion] + 2.27742 Maltose [cytosol] + 27.9121 Cysteine [cytosol] + 33.8494 Glucose [cytosol] + 80.5717 Isoleucine [cytosol] + 64.1977 Arginine [cytosol] + 142.422 Leucine [cytosol] + 0.49638 Cytidine triphosphate [cytosol] + 0.15305 GABA, 4-Aminobutyrate [cytosol] + 30.3798 Methionine [cytosol] + 59.6508 Phenylalanine [cytosol] + 38.112 Malate [mitochondrion] + 14.6073 Ornithine [chloroplast] + 245.77 Glycine [cytosol] + 227.347 Starch, X+2 glucose units [chloroplast] + 0.40478 Guanosine triphosphate [cytosol] + 132.782 Serine [cytosol] + 125.429 Threonine [cytosol] + 1.30199 Succinate [mitochondrion] + 103.376 Glutamate [cytosol] + 0.40366 2-Deoxycytidine 5-triphosphate [cytosol] + 0.37141 2-Deoxyguanosine 5-triphosphate [cytosol] + 131.213 Valine [cytosol] + 96.8832 Proline [cytosol] + 77.5839 Fumarate [mitochondrion] + 45.7267 Glutamine [cytosol] + 42.3346 Tyrosine [cytosol] + 90.6841 Aspartate [cytosol] + 0.68091 2-Deoxyadenosine 5-triphosphate [cytosol] + 14.7742 Fructose [cytosol] + 207.461 Alanine [cytosol] + 61.8204 Asparagine [cytosol] + 0.69281 2-Deoxythymidine 5-triphosphate [cytosol] + 92.8976 Lysine [cytosol] + 1.15818 Trehalose [cytosol] + 45.3982 Sucrose [cytosol] + 363.883 Cellulose, 2 repeat units [cytosol] + 0.58559 Adenosine triphosphate [cytosol] + 29.8197 Histidine [cytosol] + 15.0859 Tryptophan [cytosol] + 779.97 Malonyl-acyl-carrier-protein [chloroplast] => 2673.89 H+, proton [chloroplast] + 779.97 Acyl-carrier protein [chloroplast]

Biomass reaction Nitrogen limiting biomass: 0.19059 Shikimate [chloroplast] + 0.65 Uridine triphosphate [cytosol] + 10.3653 Urea [mitochondrion] + 5.37965 Maltose [cytosol] + 47.3624 Cysteine [cytosol] + 23.5392 Glucose [cytosol] + 136.842 Isoleucine [cytosol] + 142.535 Arginine [cytosol] + 241.743 Leucine [cytosol] + 0.52628 Cytidine triphosphate [cytosol] + 0.58323 GABA, 4-Aminobutyrate [cytosol] + 51.8182 Methionine [cytosol] + 101.656 Phenylalanine [cytosol] + 10.8986 Malate [mitochondrion] + 9.64682 Ornithine [chloroplast] + 415.158 Glycine [cytosol] + 335.543 Starch, X+2 glucose units [chloroplast] + 0.42916 Guanosine triphosphate [cytosol] + 224.023 Serine [cytosol] + 204.616 Threonine [cytosol] + 1.62992 Succinate [mitochondrion] + 176.895 Glutamate [cytosol] + 0.42798 2-Deoxycytidine 5-triphosphate [cytosol] + 0.39378 2-Deoxyguanosine 5-triphosphate [cytosol] + 222.618 Valine [cytosol] + 164.003 Proline [cytosol] + 11.5874 Fumarate [mitochondrion] + 84.1204 Glutamine [cytosol] + 71.7365 Tyrosine [cytosol] + 154.489 Aspartate [cytosol] + 0.72193 2-Deoxyadenosine 5-triphosphate [cytosol] + 10.6691 Fructose [cytosol] + 351.016 Alanine [cytosol] + 110.85 Asparagine [cytosol] + 0.73455 2-Deoxythymidine 5-triphosphate [cytosol] + 159.107 Lysine [cytosol] + 2.82436 Trehalose [cytosol] + 87.0151 Sucrose [cytosol] + 363.883 Cellulose, 2 repeat units [cytosol] + 0.62086 Adenosine triphosphate [cytosol] + 50.5994 Histidine [cytosol] + 26.6481 Tryptophan [cytosol] + 826.957 Malonyl-acyl-carrier-protein [chloroplast] => 5581.92 H+, proton [chloroplast] + 826.957 Acyl-carrier protein [chloroplast]